Lactobacillus apinorum strain Fhon13 (Tjmoutinho/Lactobacillus), a genome-scale metabolic model of Apilactobacillus apinorum: subsystems with one or two reactions
The model file names no subsystems; reactions are grouped by the subsystem or pathway that their identifiers have in BiGG, VMH, KEGG or MetaCyc, so a group may be only a fragment of its pathway.

S-adenosyl-L-methionine cycle I
1. S-ribosylhomocysteine lyase, EC 4.4.1.21
   S-Ribosylhomocysteine => Homocysteine + 4-5-dihydroxy-2-3-pentanedione  (cytosol)
   Genes: 1218495_._3_._peg_._177

Methane metabolism
1. ATP:D-fructose-6-phosphate 1-phosphotransferase, EC 2.7.1.11
   ATP + D-fructose-6-phosphate <=> ADP + H+ + D-fructose-1,6-bisphosphate  (cytosol)
   Genes: 1218495_._3_._peg_._542 or 1218495_._3_._peg_._994

Citrate cycle (TCA cycle)
1. acetyl-CoA:oxaloacetate C-acetyltransferase [(pro-S)-carboxymethyl-forming, ADP-phosphorylating], EC 2.3.3.8
   ATP + CoA + Citrate <=> ADP + Phosphate + Acetyl-CoA + Oxaloacetate  (cytosol)
   Genes: 1218495_._3_._peg_._224

(aminomethyl)phosphonate degradation
1. diphosphate phosphohydrolase, EC 3.6.1.1
   H2O + PPi => 2 Phosphate + H+  (cytosol)
   Genes: 1218495_._3_._peg_._595

Vitamin B6 metabolism
1. D-erythrose 4-phosphate:NAD+ oxidoreductase, EC 1.2.1.72
   H2O + NAD + D-Erythrose4-phosphate => NADH + 2 H+ + 4-Phosphoerythronate  (cytosol)
   Genes: 1218495_._3_._peg_._387
2. Pyridoxal 5-phosphate synthase
   L-Glutamine + Glyceraldehyde3-phosphate + D-Ribulose5-phosphate => 3 H2O + Phosphate + Pyridoxal phosphate + L-Glutamate + H+  (cytosol)

Phosphonate and phosphinate metabolism
1. CTP:ethanolamine-phosphate cytidylyltransferase, EC 2.7.7.14
   CTP + Ciliatine <=> PPi + H+ + CMPciliatine  (cytosol)
   Genes: 1218495_._3_._peg_._582

Taurine and hypotaurine metabolism
1. ATP:acetate phosphotransferase, EC 2.7.2.1, 2.7.2.15
   ATP + Acetate <=> ADP + Acetylphosphate  (cytosol)
   Genes: 1218495_._3_._peg_._527
2. acetyl-CoA:phosphate acetyltransferase, EC 2.3.1.8
   Phosphate + Acetyl-CoA <=> CoA + Acetylphosphate  (cytosol)
   Genes: 1218495_._3_._peg_._396

Arginine and proline metabolism
1. L-glutamate 5-semialdehyde dehydratase (spontaneous)
   L-Glutamate5-semialdehyde => H2O + H+ + 1-Pyrroline-5-carboxylate  (cytosol)

pyruvate fermentation to opines
1. N-(D-1-carboxyethyl)-beta-alanine:NAD+ oxidoreductase (beta-alanine-forming), EC 1.5.1.26
   H2O + NAD + beta-Alanopine <=> NADH + Pyruvate + H+ + beta-Alanine  (cytosol)
   Genes: 1218495_._3_._peg_._702

Fatty Acid Degradation
1. Acetyl-CoA:acetyl-CoA C-acetyltransferase, EC 2.3.1.9
   2 Acetyl-CoA <=> CoA + Acetoacetyl-CoA  (cytosol)
   Genes: 1218495_._3_._peg_._62 or 1218495_._3_._peg_._62
2. primary_alcohol:NAD+ oxidoreductase, EC 1.1.1.1, 1.1.1.71
   NAD + 1-Alcohol <=> NADH + H+ + RCHO  (cytosol)
   Genes: 1218495_._3_._peg_._129

poly(ribitol phosphate) wall teichoic acid biosynthesis I (B. subtilis)
1. UDP-N-acetyl-D-mannosamine:N-acetyl-beta-D-glucosaminyldiphosphoundecaprenol beta-1,4-N-acetylmannosaminyltransferase, EC 2.4.1.187
   UDP-N-acetyl-D-mannosamine + Undecaprenyl diphospho N-acetyl-glucosamine <=> UDP + N-Acetyl-beta-D-mannosaminyl-1,4-N-acetyl-D- glucosaminyldiphosphoundecaprenol  (cytosol)
   Genes: 1218495_._3_._peg_._317

Steroid biosynthesis
1. rxn07312, EC 2.1.1.41
   S-Adenosyl-L-methionine + Cycloartenol <=> S-Adenosyl-homocysteine + H+ + 24-Methylenecycloartanol  (cytosol)
   Genes: 1218495_._3_._peg_._703
2. S-Adenosyl-L-methionine:zymosterol C-methyltransferase, EC 2.1.1.41
   S-Adenosyl-L-methionine + Zymosterol <=> S-Adenosyl-homocysteine + H+ + Fecosterol  (cytosol)
   Genes: 1218495_._3_._peg_._703

Sphingolipid metabolism
1. Sphingomyelin cholinephosphohydrolase, EC 3.1.4.12
   H2O + Sphingomyelin <=> H+ + Ceramide + Phosphocholine  (cytosol)
   Genes: 1218495_._3_._peg_._182 or 1218495_._3_._peg_._26

fructan biosynthesis
1. sucrose:sucrose 1'-beta-D-fructosyltransferase, EC 2.4.1.99
   2 Sucrose <=> D-Glucose + 1F-beta-D-Fructosylsucrose  (cytosol)
   Genes: 1218495_._3_._peg_._318

glycerol degradation I
1. glycerol transport in/out via diffusion reversible
   Glycerol [cytosol] <=> Glycerol [extracellular]
   Genes: 1218495_._3_._peg_._1202

citrate lyase activation
1. ATP:3'-dephospho-CoA 5-triphosphoribosyltransferase, EC 2.4.2.52, 2.7.8.25
   ATP + Dephospho-CoA <=> Adenine + 2'-(5''-triphosphoribosyl)-3'-dephospho-CoA  (cytosol)
   Genes: 1218495_._3_._peg_._447

Clavulanic acid biosynthesis
1. rxn03762, EC 2.5.1.66
   L-Arginine + Glyceraldehyde3-phosphate <=> Phosphate + H+ + L-N2-(2-Carboxyethyl)arginine  (cytosol)
   Genes: 1218495_._3_._peg_._291 or 1218495_._3_._peg_._457

Riboflavin metabolism
1. ATP:riboflavin 5'-phosphotransferase, EC 2.7.1.26
   ATP + Riboflavin <=> ADP + FMN + H+  (cytosol)
   Genes: 1218495_._3_._peg_._763 and 1218495_._3_._peg_._763
2. ATP:FMN adenylyltransferase, EC 2.7.7.2
   ATP + FMN => PPi + FAD  (cytosol)
   Genes: 1218495_._3_._peg_._763 and 1218495_._3_._peg_._763

Synthesis and degradation of ketone bodies
1. acetyl-CoA:acetoacetyl-CoA C-acetyltransferase (thioester-hydrolysing, carboxymethyl-forming), EC 2.3.3.10, 4.1.3.5
   H2O + Acetyl-CoA + Acetoacetyl-CoA => CoA + H+ + HMG-CoA  (cytosol)
   Genes: 1218495_._3_._peg_._789

Arachidonic acid metabolism
1. Glutathione: 15-HPETE oxidoreductase, EC 1.11.1.9
   2 GSH + 15(S)-HPETE <=> H2O + Oxidized glutathione + 15(S)-HETE  (cytosol)
   Genes: 1218495_._3_._peg_._602
2. Glutathione: 5-HPETE oxidoreductase, EC 1.11.1.9
   2 GSH + 5(S)-HPETE <=> H2O + Oxidized glutathione + 5-HETE  (cytosol)
   Genes: 1218495_._3_._peg_._602

Ether lipid metabolism
1. rxn07261, EC 2.7.8.1
   CMP + 2 H+ + Plasmenylethanolamine <=> CDPethanolamine + 1-Alkenyl-2-acylglycerol  (cytosol)
   Genes: 1218495_._3_._peg_._885
2. CDPethanolamine:1-alkyl-2-acylglycerol ethanolaminephosphotransferase, EC 2.7.8.1
   CDPethanolamine + 1-Alkyl-2-acylglycerol <=> CMP + 2 H+ + 1-Alkyl-2-acylglycerophosphoethanolamine  (cytosol)
   Genes: 1218495_._3_._peg_._885

superpathway of chorismate metabolism
1. GTP 7,8-8,9-dihydrolase, EC 3.5.4.16
   H2O + GTP => Formate + H+ + 7,8-Dihydroneopterin 3'-triphosphate  (cytosol)
   Genes: 1218495_._3_._peg_._44
2. 1,4-dihydroxy-2-naphthoate octaprenyltransferase, EC 2.5.1.74
   1-4-Dihydroxy-2-naphthoate + Farnesylfarnesylgeraniol => CO2 + PPi + 2-Demethylmenaquinol 8  (cytosol)

Lysine degradation
1. 6-Amino-2-oxohexanoate cyclation
   2-Oxo-6-aminocaproate => H2O + H+ + delta1-Piperideine-2-carboxylate  (cytosol)

Chloroalkane and chloroalkene degradation
1. trans-3-Chloro-2-propene-1-ol:NAD+ oxidoreductase, EC 1.1.1.1
   NAD + trans-3-Chloro-2-propene-1-ol <=> NADH + H+ + 3-Chloroallyl aldehyde  (cytosol)
   Genes: 1218495_._3_._peg_._129
2. cis-3-Chloro-2-propene-1-ol:NAD+ oxidoreductase, EC 1.1.1.1
   NAD + cis-3-Chloro-2-propene-1-ol <=> NADH + H+ + cis-3-Chloroallyl aldehyde  (cytosol)
   Genes: 1218495_._3_._peg_._129

Flavone and flavonol biosynthesis
1. S-Adenosyl-L-methionine:5,7,4'-trihydroxyflavone 4'-O-methyltransferase, EC 2.1.1.75
   S-Adenosyl-L-methionine + Apigenin <=> S-Adenosyl-homocysteine + H+ + Acacetin  (cytosol)
   Genes: 1218495_._3_._peg_._258

Streptomycin biosynthesis
1. ATP:streptomycin 6-phosphotransferase, EC 2.7.1.72
   ATP + Streptomycin <=> ADP + Streptomycin 6-phosphate  (cytosol)
   Genes: 1218495_._3_._peg_._542 or 1218495_._3_._peg_._994
2. ATP:D-glucose 6-phosphotransferase, EC 2.7.1.1, 2.7.1.2
   ATP + D-Glucose <=> ADP + H+ + D-glucose-6-phosphate  (cytosol)
   Genes: 1218495_._3_._peg_._676

rubber biosynthesis
1. Farnesyl diphosphate:Isopentenyl diphosphate farnesyl cistransferase, EC 2.5.1.-
   Isopentenyldiphosphate + Farnesyldiphosphate => PPi + H+ + trans,trans,cis-Geranylgeranyl diphosphate  (cytosol)
   Genes: 1218495_._3_._peg_._775

Nitrogen metabolism
1. nitrite:NADP+ oxidoreductase, EC 1.7.1.2, 1.7.1.3
   H2O + NADP + Nitrite <=> NADPH + H+ + Nitrate  (cytosol)
   Genes: 1218495_._3_._peg_._209

sophoraflavanone G biosynthesis
1. dimethylallyl-diphosphate:leachianone-G 2''-dimethylallyltransferase, EC 2.5.1.71
   DMAPP + Leachianone G <=> PPi + H+ + Sophoraflavanone G  (cytosol)
   Genes: 1218495_._3_._peg_._673

Naphthalene degradation
1. (2-naphthyl)methanol:NAD+ oxidoreductase, EC 1.1.1.1
   NAD + (2-Naphthyl)methanol <=> NADH + H+ + 2-Naphthaldehyde  (cytosol)
   Genes: 1218495_._3_._peg_._129
2. 1-hydroxymethylnaphthalene:NAD+ oxidoreductase, EC 1.1.1.1
   NAD + 1-Naphthalenemethanol <=> NADH + H+ + 1-Naphthaldehyde  (cytosol)
   Genes: 1218495_._3_._peg_._129

heterolactic fermentation
1. rxn11040, EC 1.1.1.343, 1.1.1.44
   NAD + 6-Phospho-D-gluconate <=> NADH + CO2 + D-Ribulose5-phosphate  (cytosol)
   Genes: 1218495_._3_._peg_._66

ATP biosynthesis
1. F(1)-ATPase, EC 3.6.3.14, 7.1.2.2
   ADP [cytosol] + Phosphate [cytosol] + 4 H+ [extracellular] <=> H2O [cytosol] + ATP [cytosol] + 3 H+ [cytosol]
   Genes: 1218495_._3_._peg_._451 and 1218495_._3_._peg_._452 and 1218495_._3_._peg_._453 and 1218495_._3_._peg_._454 and 1218495_._3_._peg_._455

Carbon fixation in photosynthetic organisms
1. D-fructose-6-phosphate D-erythrose-4-phosphate-lyase (adding phosphate; acetyl-phosphate-forming), EC 4.1.2.22
   Phosphate + D-fructose-6-phosphate => H2O + Acetylphosphate + D-Erythrose4-phosphate  (cytosol)
   Genes: 1218495_._3_._peg_._167

D-Alanine metabolism
1. alanine racemase, EC 5.1.1.1
   L-Alanine <=> D-Alanine  (cytosol)
   Genes: 1218495_._3_._peg_._296 or 1218495_._3_._peg_._550
2. D-AlanineD-Alanine ligase (ADP-forming), EC 6.3.2.4
   ATP + 2 D-Alanine => ADP + Phosphate + H+ + Ala-Ala  (cytosol)

Lipopolysaccharide biosynthesis
1. CTP:3-deoxy-D-manno-octulosonate cytidylyltransferase, EC 2.7.7.38
   CTP + KDO => PPi + H+ + CMP-KDO  (cytosol)
   Genes: 1218495_._3_._peg_._774

superpathway of methylglyoxal degradation
1. D-lactate dehydrogenase, EC 1.1.-.-, 1.1.2.4, 1.1.5.-
   D-Lactate + Ubiquinone-8 => Pyruvate + Ubiquinol-8  (cytosol)
   Genes: 1218495_._3_._peg_._20 or 1218495_._3_._peg_._781

Carotenoid biosynthesis
1. violaxanthin-neoxanthin isomerase (epoxide-opening), EC 5.3.99.9
   Violaxanthin <=> Neoxanthin  (cytosol)
   Genes: 1218495_._3_._peg_._260 or 1218495_._3_._peg_._326
2. violaxanthin-neoxanthin isomerase (epoxide-opening), EC 5.3.99.9
   9'-cis-Neoxanthin <=> 9-cis-Violaxanthin  (cytosol)
   Genes: 1218495_._3_._peg_._260 or 1218495_._3_._peg_._326

Cyanoamino acid metabolism
1. (Z)-phenylacetaldehyde-oxime hydro-lyase, EC 4.99.1.7
   (Z)-Phenylacetaldehyde oxime <=> H2O + Benzyl cyanide  (cytosol)
   Genes: 1218495_._3_._peg_._296

Metabolism of xenobiotics by cytochrome P450
1. Trichloroethanol:NAD+ oxidoreductase, EC 1.1.1.1
   NADH + H+ + Chloral hydrate <=> H2O + NAD + Trichloroethanol  (cytosol)
   Genes: 1218495_._3_._peg_._129

Glycerolipid metabolism
1. ATP:glycerol 3-phosphotransferase, EC 2.7.1.30
   ATP + Glycerol <=> ADP + H+ + Glycerol-3-phosphate  (cytosol)
   Genes: 1218495_._3_._peg_._628
2. Glycerol:NAD+ oxidoreductase, EC 1.1.1.-, 1.1.1.1, 1.1.1.21
   NAD + Glycerol <=> NADH + H+ + D-Glyceraldehyde  (cytosol)
   Genes: 1218495_._3_._peg_._129

Ascorbate and aldarate metabolism
1. rxn07493, EC 2.7.7.-, 2.7.7.69
   Phosphate + H+ + GDP-L-galactose <=> GDP + L-Galactose 1-phosphate  (cytosol)
   Genes: 1218495_._3_._peg_._705

Glycosphingolipid biosynthesis - ganglio series
1. CMP-N-acetylneuraminate:alpha-N-acetylneuraminyl-2,3-beta-D-galactoside alpha-2,8-N-acetylneuraminyltransferase, EC 2.4.99.8
   CMP-N-acetylneuraminate + GM3 <=> CMP + H+ + GD3  (cytosol)
   Genes: 1218495_._3_._peg_._660

Benzoate degradation
1. 4-Carboxymuconolactone carboxy-lyase, EC 4.1.1.44
   H+ + 4-Carboxymuconolactone => CO2 + 3-oxoadipate-enol-lactone  (cytosol)
   Genes: 1218495_._3_._peg_._144

L-methionine salvage from L-homocysteine
1. S-methylmethionine homocysteine transmethylase, EC 2.1.1.10
   Homocysteine + S-Methyl-L-methionine <=> 2 L-Methionine + H+  (cytosol)
   Genes: 1218495_._3_._peg_._1071

Drug metabolism - other enzymes
1. 5-fluorouridine monophosphate:diphosphate phospho-alpha-D-ribosyl-transferase, EC 2.4.2.10
   PRPP + 5-FU <=> PPi + 5-Fluorouridine monophosphate  (cytosol)
   Genes: 1218495_._3_._peg_._1225
2. 5'-deoxy-5-fluorocytidine aminohydrolase, EC 3.5.4.5
   H2O + H+ + 5'-Deoxy-5-fluorocytidine <=> NH3 + Doxifluridine  (cytosol)
   Genes: 1218495_._3_._peg_._663

C5-Branched dibasic acid metabolism
1. methyloxaloacetate carboxy-lyase (2-oxobutanoate-forming), EC 4.1.1.3
   CO2 + 2-Oxobutyrate <=> H+ + Methyloxaloacetate  (cytosol)
   Genes: 1218495_._3_._peg_._623

Tyrosine metabolism
1. 3,4-Dihydroxyphenylethyleneglycol:NAD+ oxidoreductase, EC 1.1.1.1
   NAD + 3,4-Dihydroxyphenylethyleneglycol <=> NADH + H+ + 3,4-Dihydroxymandelaldehyde  (cytosol)
   Genes: 1218495_._3_._peg_._129

sedoheptulose bisphosphate bypass
1. ATP:Sedoheptulose 7-phosphate 1-phosphotransferase, EC 2.7.1.11
   ATP + Sedoheptulose7-phosphate <=> ADP + H+ + Sedoheptulose 1,7-bisphosphate  (cytosol)
   Genes: 1218495_._3_._peg_._542 or 1218495_._3_._peg_._994

pyruvate fermentation to ethanol II
1. pyruvate carboxy-lyase (acetaldehyde-forming), EC 4.1.1.1
   Pyruvate + H+ <=> CO2 + Acetaldehyde  (cytosol)
   Genes: 1218495_._3_._peg_._96 or 1218495_._3_._peg_._96

pentose phosphate pathway (oxidative branch) I
1. D-glucose-6-phosphate:NADP+ 1-oxidoreductase, EC 1.1.1.363, 1.1.1.49
   NADP + D-glucose-6-phosphate <=> NADPH + H+ + 6-phospho-D-glucono-1-5-lactone  (cytosol)
   Genes: 1218495_._3_._peg_._67

L-isoleucine degradation I
1. (S)-3-methyl-2-oxopentanoate:NAD+ 2-oxidoreductase (CoA-methylbutanoylating), EC 1.2.1.-, 1.2.1.25
   NAD + CoA + 3MOP => NADH + CO2 + 2-Methylbutyryl-CoA  (cytosol)

L-leucine degradation I
1. 4-methyl-2-oxopentanoate:NAD+ oxidoreductase (CoA-mehtylpropanoylating), EC 1.2.1.25
   NAD + CoA + 4MOP => NADH + CO2 + Isovaleryl-CoA  (cytosol)

enterobacterial common antigen biosynthesis
1. UDP-N-acetyl-D-glucosamine:undecaprenyl-phosphate N-acetyl-D-glucosamine phosphotransferase, EC 2.7.8.33
   UDP-N-acetylglucosamine + Undecaprenylphosphate => UMP + Undecaprenyl diphospho N-acetyl-glucosamine  (cytosol)

Valine, leucine and isoleucine biosynthesis
1. L-Isoleucine:NAD+ oxidoreductase(deaminating), EC 1.4.1.9
   H2O + NAD + L-Isoleucine => NADH + NH3 + H+ + 3MOP  (cytosol)